One subsystem of blankName (QuantitativeBiology/ai-hackathon-humangem), a genome-scale metabolic model of Homo sapiens: 4157 reactions and 563 genes (part 4 of 21).

- HCO3- [cytosol] + ursodeoxycholate [extracellular] <-> HCO3- [extracellular] + ursodeoxycholate [cytosol]. Ursodeoxycholic acid transport via bicarbonate countertransport, encoded by SLCO1B3 or SLCO1B1 or SLC51A or SLC51B. PMID 25210150, 26579438.
- ATP [cytosol] + H2O [cytosol] + ursodeoxycholate [cytosol] -> ADP [cytosol] + H+ [cytosol] + Pi [cytosol] + ursodeoxycholate [extracellular]. Transport of Bile Acid, Ursodeoxycholate, Active Transport, encoded by ABCC2 or ABCB11 or ABCC3 or ABCC4. PMID 19498215.
- 2 Na+ [extracellular] + ursodeoxycholate [extracellular] -> 2 Na+ [cytosol] + ursodeoxycholate [cytosol]. Ursodeoxycholic acid transport via sodium cotransport, encoded by SLC10A1 or SLC10A2. PMID 25210150, 26579438.
- ATP [cytosol] + H2O [cytosol] + Ursodeoxycholic acid 3-sulfate [cytosol] -> ADP [cytosol] + H+ [cytosol] + Pi [cytosol] + Ursodeoxycholic acid 3-sulfate [extracellular]. Ursodeoxycholic acid 3-sulfate ABC bile acid transporter, encoded by ABCC2 or ABCC3 or ABCG2 or ABCC4. PMID 19131563, 25210150.
- ATP [cytosol] + H2O [cytosol] + Ursocholic acid; 3alpha,7beta,12alpha-Trihydroxy-5beta-cholan-24-oic acid; 3alpha,7beta,12alpha-Trihydroxy-5beta-cholanic acid; 7beta-Hydroxyisocholic acid; 7-Epicholic acid [cytosol] -> ADP [cytosol] + H+ [cytosol] + Pi [cytosol] + Ursocholic acid; 3alpha,7beta,12alpha-Trihydroxy-5beta-cholan-24-oic acid; 3alpha,7beta,12alpha-Trihydroxy-5beta-cholanic acid; 7beta-Hydroxyisocholic acid; 7-Epicholic acid [extracellular]. Ursocholic acid ABC bile acid transporter, encoded by ABCC2 or ABCB11 or ABCC3 or ABCC4. PMID 25210150, 26579438, 23506869.
- 2 Na+ [extracellular] + Ursocholic acid; 3alpha,7beta,12alpha-Trihydroxy-5beta-cholan-24-oic acid; 3alpha,7beta,12alpha-Trihydroxy-5beta-cholanic acid; 7beta-Hydroxyisocholic acid; 7-Epicholic acid [extracellular] -> 2 Na+ [cytosol] + Ursocholic acid; 3alpha,7beta,12alpha-Trihydroxy-5beta-cholan-24-oic acid; 3alpha,7beta,12alpha-Trihydroxy-5beta-cholanic acid; 7beta-Hydroxyisocholic acid; 7-Epicholic acid [cytosol]. Ursocholic acid transport via sodium cotransport, encoded by SLC10A1 or SLC10A2. PMID 25210150, 26579438.
- ATP [cytosol] + H2O [cytosol] + Tauroursodeoxycholic acid 3-sulfate [cytosol] -> ADP [cytosol] + H+ [cytosol] + Pi [cytosol] + Tauroursodeoxycholic acid 3-sulfate [extracellular]. Tauroursodeoxycholic acid 3-sulfate ABC bile acid transporter, encoded by ABCC2 or ABCC3 or ABCG2 or ABCC4. PMID 19131563, 25210150.
- ATP [cytosol] + H2O [cytosol] + Taurohyocholic acid; N-(3alpha,6alpha,7alpha-Trihydroxy-5beta-cholan-24-oyl)taurine [cytosol] -> ADP [cytosol] + H+ [cytosol] + Pi [cytosol] + Taurohyocholic acid; N-(3alpha,6alpha,7alpha-Trihydroxy-5beta-cholan-24-oyl)taurine [extracellular]. taurohyocholic acid ABC bile acid transporter, encoded by ABCC2 or ABCB11 or ABCC3. PMID 25210150, 26579438.
- 2 Na+ [extracellular] + Taurohyocholic acid; N-(3alpha,6alpha,7alpha-Trihydroxy-5beta-cholan-24-oyl)taurine [extracellular] -> 2 Na+ [cytosol] + Taurohyocholic acid; N-(3alpha,6alpha,7alpha-Trihydroxy-5beta-cholan-24-oyl)taurine [cytosol]. taurohyocholic acid transport via sodium cotransport, encoded by SLC10A1 or SLC10A2. PMID 25210150, 26579438.
- ATP [cytosol] + H2O [cytosol] + Taurodeoxycholic acid 3-sulfate [cytosol] -> ADP [cytosol] + H+ [cytosol] + Pi [cytosol] + Taurodeoxycholic acid 3-sulfate [extracellular]. Taurodeoxycholic acid 3-sulfate ABC bile acid transporter, encoded by ABCC2 or ABCC3 or ABCG2 or ABCC4. PMID 19131563, 25210150.
- ATP [cytosol] + H2O [cytosol] + Taurochenodeoxycholic acid 3-sulfate [cytosol] -> ADP [cytosol] + H+ [cytosol] + Pi [cytosol] + Taurochenodeoxycholic acid 3-sulfate [extracellular]. Taurochenodeoxycholic acid 3-sulfate ABC bile acid transporter, encoded by ABCC2 or ABCC3 or ABCG2 or ABCC4. PMID 19131563, 25210150.
- ATP [cytosol] + H2O [cytosol] + Taurocholic acid 3-sulfate [cytosol] -> ADP [cytosol] + H+ [cytosol] + Pi [cytosol] + Taurocholic acid 3-sulfate [extracellular]. Taurocholic acid 3-sulfate ABC bile acid transporter, encoded by ABCC2 or ABCC3 or ABCG2 or ABCC4. PMID 19131563, 25210150.
- ATP [cytosol] + H2O [cytosol] + Lithocholic acid 3-sulfate [cytosol] -> ADP [cytosol] + H+ [cytosol] + Pi [cytosol] + Lithocholic acid 3-sulfate [extracellular]. Lithocholic acid 3-sulfate ABC bile acid transporter, encoded by ABCC2 or ABCC3 or ABCG2 or ABCC4. PMID 19131563, 25210150.
- ATP [cytosol] + H2O [cytosol] + Isochenodeoxycholic acid; 3beta,7alpha,12alpha-Trihydroxy-5beta-cholanic acid [cytosol] -> ADP [cytosol] + H+ [cytosol] + Pi [cytosol] + Isochenodeoxycholic acid; 3beta,7alpha,12alpha-Trihydroxy-5beta-cholanic acid [extracellular]. Isocholic acid ABC bile acid transporter, encoded by ABCC2 or ABCB11 or ABCC3 or ABCC4. PMID 25210150, 26579438, 23506869.
- 2 Na+ [extracellular] + Isochenodeoxycholic acid; 3beta,7alpha,12alpha-Trihydroxy-5beta-cholanic acid [extracellular] -> 2 Na+ [cytosol] + Isochenodeoxycholic acid; 3beta,7alpha,12alpha-Trihydroxy-5beta-cholanic acid [cytosol]. Isocholic acid transport via sodium cotransport, encoded by SLC10A1 or SLC10A2. PMID 25210150, 26579438.
- ATP [cytosol] + H2O [cytosol] + Isochenodeoxycholic acid; 3beta,7alpha-Dihydroxy-5beta-cholanic acid [cytosol] -> ADP [cytosol] + H+ [cytosol] + Pi [cytosol] + Isochenodeoxycholic acid; 3beta,7alpha-Dihydroxy-5beta-cholanic acid [extracellular]. Isochenodeoxycholic acid ABC bile acid transporter, encoded by ABCC2 or ABCB11 or ABCC3 or ABCC4. PMID 25210150, 26579438, 23506869.
- 2 Na+ [extracellular] + Isochenodeoxycholic acid; 3beta,7alpha-Dihydroxy-5beta-cholanic acid [extracellular] -> 2 Na+ [cytosol] + Isochenodeoxycholic acid; 3beta,7alpha-Dihydroxy-5beta-cholanic acid [cytosol]. Isochenodeoxycholic acid transport via sodium cotransport, encoded by SLC10A1 or SLC10A2. PMID 25210150, 26579438.
- ATP [cytosol] + H2O [cytosol] + Hyocholic acid; gamma-Muricholate [cytosol] -> ADP [cytosol] + H+ [cytosol] + Pi [cytosol] + Hyocholic acid; gamma-Muricholate [extracellular]. hyocholic acid ABC bile acid transporter, encoded by ABCC2 or ABCB11 or ABCC3. PMID 25210150, 26579438.
- 2 Na+ [extracellular] + Hyocholic acid; gamma-Muricholate [extracellular] -> 2 Na+ [cytosol] + Hyocholic acid; gamma-Muricholate [cytosol]. hyocholic acid transport via sodium cotransport, encoded by SLC10A1 or SLC10A2. PMID 25210150, 26579438.
- Hyocholic acid; gamma-Muricholate [cytosol] <-> Hyocholic acid; gamma-Muricholate [endoplasmic reticulum]. Bile salt transport (hyocholic acid), no gene assigned. PMID 15975683.
- ATP [cytosol] + H2O [cytosol] + Glycoursodeoxycholic acid 3-sulfate [cytosol] -> ADP [cytosol] + H+ [cytosol] + Pi [cytosol] + Glycoursodeoxycholic acid 3-sulfate [extracellular]. Glycoursodeoxycholic acid 3-sulfate ABC bile acid transporter, encoded by ABCC2 or ABCC3 or ABCG2 or ABCC4. PMID 19131563, 25210150.
- ATP [cytosol] + H2O [cytosol] + Glycodeoxycholic acid 3-sulfate [cytosol] -> ADP [cytosol] + H+ [cytosol] + Pi [cytosol] + Glycodeoxycholic acid 3-sulfate [extracellular]. Glycodeoxycholic acid 3-sulfate ABC bile acid transporter, encoded by ABCC2 or ABCC3 or ABCG2 or ABCC4. PMID 19131563, 25210150.
- ATP [cytosol] + H2O [cytosol] + Glycochenodeoxycholic acid 3-sulfate [cytosol] -> ADP [cytosol] + H+ [cytosol] + Pi [cytosol] + Glycochenodeoxycholic acid 3-sulfate [extracellular]. Glycochenodeoxycholic acid 3-sulfate ABC bile acid transporter, encoded by ABCC2 or ABCC3 or ABCG2 or ABCC4. PMID 19131563, 25210150.
- ATP [cytosol] + H2O [cytosol] + Glycocholic acid 3-sulfate [cytosol] -> ADP [cytosol] + H+ [cytosol] + Pi [cytosol] + Glycocholic acid 3-sulfate [extracellular]. Glycocholic acid 3-sulfate ABC bile acid transporter, encoded by ABCC2 or ABCC3 or ABCG2 or ABCC4. PMID 19131563, 25210150.
- ATP [cytosol] + H2O [cytosol] + Deoxycholic acid 3-sulfate [cytosol] -> ADP [cytosol] + H+ [cytosol] + Pi [cytosol] + Deoxycholic acid 3-sulfate [extracellular]. Deoxycholic acid 3-sulfate ABC bile acid transporter, encoded by ABCC2 or ABCC3 or ABCG2 or ABCC4. PMID 19131563, 25210150.
- ATP [cytosol] + H2O [cytosol] + Coprostanol [cytosol] -> ADP [cytosol] + H+ [cytosol] + Pi [cytosol] + Coprostanol [extracellular]. Coprostanol ABC bile acid transporter, encoded by ABCC2 or ABCB11 or ABCC3 or ABCC4. PMID 25210150, 26579438, 23506869.
- 2 Na+ [extracellular] + Coprostanol [extracellular] -> 2 Na+ [cytosol] + Coprostanol [cytosol]. Coprostanol transport via sodium cotransport, encoded by SLC10A1 or SLC10A2. PMID 25210150, 26579438.
- ATP [cytosol] + H2O [cytosol] + sulfochenodeoxycholate [cytosol] -> ADP [cytosol] + H+ [cytosol] + Pi [cytosol] + sulfochenodeoxycholate [extracellular]. Transport of Bile Acid, Sulfochenodeoxycholate, Active Transport, encoded by ABCC2 or ABCC3 or ABCG2 or ABCC4. PMID 19498215.
- 2 Na+ [extracellular] + sulfochenodeoxycholate [extracellular] -> 2 Na+ [cytosol] + sulfochenodeoxycholate [cytosol]. MAR05439, encoded by SLC10A1 or SLC10A2. PMID 11076396, 11819755, 17404808, 6384004. MetaNetX MNXR105485.
- ATP [cytosol] + H2O [cytosol] + Cholic acid 3-sulfate [cytosol] -> ADP [cytosol] + H+ [cytosol] + Pi [cytosol] + Cholic acid 3-sulfate [extracellular]. Cholic acid 3-sulfate ABC bile acid transporter, encoded by ABCC2 or ABCC3 or ABCG2 or ABCC4. PMID 19131563, 25210150.
- ATP [cytosol] + H2O [cytosol] + 7-Dehydrocholic acid; 7-Oxodeoxycholic acid; 7oxo-3alpha,12alpha-Dihydroxy-5beta-cholan-24-oic acid [cytosol] -> ADP [cytosol] + H+ [cytosol] + Pi [cytosol] + 7-Dehydrocholic acid; 7-Oxodeoxycholic acid; 7oxo-3alpha,12alpha-Dihydroxy-5beta-cholan-24-oic acid [extracellular]. 7-Dehydrocholic acid ABC bile acid transporter, encoded by ABCC2 or ABCB11 or ABCC3 or ABCC4. PMID 25210150, 26579438, 23506869.
- 2 Na+ [extracellular] + 7-Dehydrocholic acid; 7-Oxodeoxycholic acid; 7oxo-3alpha,12alpha-Dihydroxy-5beta-cholan-24-oic acid [extracellular] -> 2 Na+ [cytosol] + 7-Dehydrocholic acid; 7-Oxodeoxycholic acid; 7oxo-3alpha,12alpha-Dihydroxy-5beta-cholan-24-oic acid [cytosol]. 7-Dehydrocholic acid transport via sodium cotransport, encoded by SLC10A1 or SLC10A2. PMID 25210150, 26579438.
- ATP [cytosol] + H2O [cytosol] + 7-Dehydrochenodeoxycholic acid; 7oxo-3alpha-hydroxy-5beta-cholan-24-oic acid [cytosol] -> ADP [cytosol] + H+ [cytosol] + Pi [cytosol] + 7-Dehydrochenodeoxycholic acid; 7oxo-3alpha-hydroxy-5beta-cholan-24-oic acid [extracellular]. 7-Dehydrochenodeoxycholic acid ABC bile acid transporter, encoded by ABCC2 or ABCB11 or ABCC3 or ABCC4. PMID 25210150, 26579438, 23506869.
- 2 Na+ [extracellular] + 7-Dehydrochenodeoxycholic acid; 7oxo-3alpha-hydroxy-5beta-cholan-24-oic acid [extracellular] -> 2 Na+ [cytosol] + 7-Dehydrochenodeoxycholic acid; 7oxo-3alpha-hydroxy-5beta-cholan-24-oic acid [cytosol]. 7-Dehydrochenodeoxycholic acid transport via sodium cotransport, encoded by SLC10A1 or SLC10A2. PMID 25210150, 26579438.
- ATP [cytosol] + H2O [cytosol] + 3-dehydro-Lithocholate [cytosol] -> ADP [cytosol] + H+ [cytosol] + Pi [cytosol] + 3-dehydro-Lithocholate [extracellular]. 3-dehydro-lithocholic acid ABC bile acid transporter, encoded by ABCC2 or ABCB11 or ABCC3. PMID 25210150, 26579438.
- 2 Na+ [extracellular] + 3-dehydro-Lithocholate [extracellular] -> 2 Na+ [cytosol] + 3-dehydro-Lithocholate [cytosol]. 3-dehydro-lithocholic acid transport via sodium cotransport, encoded by SLC10A1 or SLC10A2. PMID 25210150, 26579438.
- ATP [cytosol] + H2O [cytosol] + 3-dehydro-Deoxycholate [cytosol] -> ADP [cytosol] + H+ [cytosol] + Pi [cytosol] + 3-dehydro-Deoxycholate [extracellular]. 3-dehydro-deoxycholic acid ABC bile acid transporter, encoded by ABCC2 or ABCB11 or ABCC3. PMID 25210150, 26579438.
- 2 Na+ [extracellular] + 3-dehydro-Deoxycholate [extracellular] -> 2 Na+ [cytosol] + 3-dehydro-Deoxycholate [cytosol]. 3-dehydro-deoxycholic acid transport via sodium cotransport, encoded by SLC10A1 or SLC10A2. PMID 25210150, 26579438.
- ATP [cytosol] + H2O [cytosol] + 3-Dehydrocholic acid; 3oxo-7alpha,12alpha-Dihydroxy-5beta-cholan-24-oic acid [cytosol] -> ADP [cytosol] + H+ [cytosol] + Pi [cytosol] + 3-Dehydrocholic acid; 3oxo-7alpha,12alpha-Dihydroxy-5beta-cholan-24-oic acid [extracellular]. 3-Dehydrocholic acid  ABC bile acid transporter, encoded by ABCC2 or ABCB11 or ABCC3 or ABCC4. PMID 25210150, 26579438, 23506869.
- 2 Na+ [extracellular] + 3-Dehydrocholic acid; 3oxo-7alpha,12alpha-Dihydroxy-5beta-cholan-24-oic acid [extracellular] -> 2 Na+ [cytosol] + 3-Dehydrocholic acid; 3oxo-7alpha,12alpha-Dihydroxy-5beta-cholan-24-oic acid [cytosol]. 3-Dehydrocholic acid  transport via sodium cotransport, encoded by SLC10A1 or SLC10A2. PMID 25210150, 26579438.
- ATP [cytosol] + H2O [cytosol] + 3-Dehydrochenodeoxychollyc acid; 7oxo-3alpha-hydroxy-5beta-cholan-24-oic acid [cytosol] -> ADP [cytosol] + H+ [cytosol] + Pi [cytosol] + 3-Dehydrochenodeoxychollyc acid; 7oxo-3alpha-hydroxy-5beta-cholan-24-oic acid [extracellular]. 3-Dehydrochenodeoxycholic acid ABC bile acid transporter, encoded by ABCC2 or ABCB11 or ABCC3 or ABCC4. PMID 25210150, 26579438, 23506869.
- 2 Na+ [extracellular] + 3-Dehydrochenodeoxychollyc acid; 7oxo-3alpha-hydroxy-5beta-cholan-24-oic acid [extracellular] -> 2 Na+ [cytosol] + 3-Dehydrochenodeoxychollyc acid; 7oxo-3alpha-hydroxy-5beta-cholan-24-oic acid [cytosol]. 3-Dehydrochenodeoxycholic acid transport via sodium cotransport, encoded by SLC10A1 or SLC10A2. PMID 25210150, 26579438.
- thyroxine [cytosol] <-> thyroxine [extracellular]. MAR06055, encoded by SLCO4A1 or SLCO1B1 or SLCO1C1 or SLC16A2 or SLCO3A1. PMID 12883891, 12856180, 11023036, 1554704, 18021224, 4553030, 793184, 8725559, 8781017, 12739169. MetaNetX MNXR104856.
- HCO3- [cytosol] + triiodothyronine [extracellular] -> HCO3- [extracellular] + triiodothyronine [cytosol]. MAR06098, encoded by SLCO1A2 or SLCO4A1 or SLCO1B3 or SLCO1B1 or SLCO1C1. MetaNetX MNXR104938.
- triiodothyronine [cytosol] <-> triiodothyronine [extracellular]. MAR06056, encoded by SLC16A2. PMID 12883891, 12856180, 11023036, 1554704, 18021224, 4553030, 793184, 8725559, 8781017, 12739169. MetaNetX MNXR104939.
- triiodothyronine [cytosol] <-> triiodothyronine [endoplasmic reticulum]. MAR06797, no gene assigned.
- HCO3- [cytosol] + prostaglandin E2 [extracellular] -> HCO3- [extracellular] + prostaglandin E2 [cytosol]. MAR06101, encoded by SLCO1A2 or SLCO4A1 or SLCO2A1 or SLCO3A1. MetaNetX MNXR103201.
- ATP [cytosol] + H2O [cytosol] + prostaglandin E2 [cytosol] -> ADP [cytosol] + H+ [cytosol] + Pi [cytosol] + prostaglandin E2 [extracellular]. MAR08935, encoded by ABCC4. MetaNetX MNXR103203.
- prostaglandin E2 [extracellular] -> prostaglandin E2 [cytosol]. MAR06246, encoded by SLC22A2 or SLC22A3 or SLCO2A1 or SLC22A1 or SLCO3A1. PMID 12883891, 12856180, 11023036, 1554704, 18021224, 4553030, 793184, 8725559, 8781017, 12739169. Rhea 50985, 50984.
- prostaglandin E2 [endoplasmic reticulum] <-> prostaglandin E2 [cytosol]. Transport of Prostaglandin E2, Endoplasmatic Reticulum (EC 6.2.1.2), no gene assigned. Rhea 50987, 50984.
- prostaglandin E2 [mitochondria] <-> prostaglandin E2 [cytosol]. Transport of Prostaglandin E2, Mitochondrial, no gene assigned. Rhea 50987, 50984.
- 2 chloride [extracellular] + HCO3- [cytosol] -> 2 chloride [cytosol] + HCO3- [extracellular]. MAR06532, encoded by SLC4A8 or SLC4A10 or SLC26A6.
- chloride [extracellular] + 2 HCO3- [cytosol] -> chloride [cytosol] + 2 HCO3- [extracellular]. MAR06534, encoded by SLC26A8 or SLC26A7 or SLC26A2 or SLC26A9.
- estradiol-17beta 3-glucuronide [extracellular] + HCO3- [cytosol] -> estradiol-17beta 3-glucuronide [cytosol] + HCO3- [extracellular]. MAR07651, encoded by SLCO1A2 or SLCO4A1 or SLCO1B3 or SLCO1B1 or SLCO1C1. MetaNetX MNXR97952.
- ATP [cytosol] + estradiol-17beta 3-glucuronide [cytosol] + H2O [cytosol] -> ADP [cytosol] + estradiol-17beta 3-glucuronide [extracellular] + H+ [cytosol] + Pi [cytosol]. MAR07650, encoded by ABCC4. MetaNetX MNXR97953.
- ATP [cytosol] + estradiol-17beta 3-glucuronide [extracellular] + H2O [cytosol] -> ADP [cytosol] + estradiol-17beta 3-glucuronide [cytosol] + H+ [cytosol] + Pi [cytosol]. 17Beta-Estradiol 3-Glucosiduronic Acid Transport by ABCa8, encoded by ABCA8.
- estradiol-17beta 3-glucuronide [cytosol] <-> estradiol-17beta 3-glucuronide [endoplasmic reticulum]. MAR07649, encoded by SLCO1A2 or SLCO4A1 or SLCO1B3 or SLCO1B1 or SLCO1C1. MetaNetX MNXR97954.
- 2 HCO3- [cytosol] + oxalate [extracellular] -> 2 HCO3- [extracellular] + oxalate [cytosol]. MAR07902, encoded by SLC26A3 or SLC26A1 or SLC26A2. MetaNetX MNXR102235.
- 2 chloride [extracellular] + oxalate [cytosol] -> 2 chloride [cytosol] + oxalate [extracellular]. MAR06531, encoded by SLC26A6.
- oxalate [cytosol] + 2 sulfate [extracellular] -> oxalate [extracellular] + 2 sulfate [cytosol]. MAR08736, encoded by SLC26A6. MetaNetX MNXR104465.
- chloride [extracellular] + 2 sulfate [cytosol] -> chloride [cytosol] + 2 sulfate [extracellular]. MAR06530, encoded by SLC26A6.
- 2 Na+ [extracellular] + sulfate [extracellular] -> 2 Na+ [cytosol] + sulfate [cytosol]. MAR07699, encoded by SLC13A1 or SLC13A4. MetaNetX MNXR104467.
- succinate [cytosol] + sulfate [mitochondria] <-> succinate [mitochondria] + sulfate [cytosol]. MAR04863, encoded by SLC25A10. PMID 14598172, 10585886, 4424886, 4441366, 5099217, 8329439. MetaNetX MNXR105395.
- succinate [cytosol] + sulfite [mitochondria] <-> succinate [mitochondria] + sulfite [cytosol]. MAR04864, encoded by SLC25A10. PMID 14598172, 10585886, 4424886, 4441366, 5099217, 8329439. MetaNetX MNXR105396.
- Na+ [cytosol] + sulfite [cytosol] <-> Na+ [extracellular] + sulfite [extracellular]. MAR03951, no gene assigned.
- methylmalonate [cytosol] + sulfite [extracellular] <-> sulfite [cytosol] + methylmalonate [extracellular]. Transport of Methylmalonate, Antiport with Sulphite, no gene assigned. PMID 18213522.
- methylmalonate [cytosol] + sulfate [extracellular] <-> sulfate [cytosol] + methylmalonate [extracellular]. Transport of Methylmalonate, Antiport with Sulphate, no gene assigned. PMID 18213522.
- methylmalonate [cytosol] + thiosulfate [extracellular] <-> thiosulfate [cytosol] + methylmalonate [extracellular]. Transport of Methylmalonate, Antiport with Thio-Sulphate, no gene assigned. PMID 18213522.
- methylmalonate [cytosol] + Pi [extracellular] <-> Pi [cytosol] + methylmalonate [extracellular]. Transport of Methylmalonate, Antiport with Phsophate, no gene assigned. PMID 18213522.
- malate [cytosol] + thiosulfate [mitochondria] <-> malate [mitochondria] + thiosulfate [cytosol]. MAR06522, encoded by SLC25A10. MetaNetX MNXR101357.
- malate [mitochondria] + OAA [cytosol] -> malate [cytosol] + OAA [mitochondria]. MAR03949, no gene assigned. MetaNetX MNXR101346.
- malate [cytosol] + Pi [mitochondria] -> malate [mitochondria] + Pi [cytosol]. MAR04865, encoded by SLC25A10. PMID 14598172, 10585886, 4424886, 4441366, 5099217, 8329439. MetaNetX MNXR101374.
- malate [cytosol] + sulfate [mitochondria] <-> malate [mitochondria] + sulfate [cytosol]. MAR04867, encoded by SLC25A10. PMID 14598172, 10585886, 4424886, 4441366, 5099217, 8329439. MetaNetX MNXR101349.
- malate [cytosol] + sulfite [mitochondria] <-> malate [mitochondria] + sulfite [cytosol]. MAR04868, encoded by SLC25A10. PMID 14598172, 10585886, 4424886, 4441366, 5099217, 8329439. MetaNetX MNXR101348.
- 2 ferricytochrome C [mitochondria] + H2O [cytosol] + sulfite [cytosol] -> 2 ferrocytochrome C [mitochondria] + 2 H+ [cytosol] + sulfate [cytosol]. sulfite:ferricytochrome-c oxidoreductase (EC 1.8.2.1), encoded by SUOX. PMID 17459792. Rhea 14281; KEGG R00528; MetaNetX MNXR106563.
- malonate [cytosol] + sulfate [mitochondria] <-> malonate [mitochondria] + sulfate [cytosol]. MAR04871, encoded by SLC25A10. PMID 14598172, 10585886, 4424886, 4441366, 5099217, 8329439. MetaNetX MNXR105398.
- malonate [cytosol] + sulfite [mitochondria] <-> malonate [mitochondria] + sulfite [cytosol]. MAR04872, encoded by SLC25A10. PMID 14598172, 10585886, 4424886, 4441366, 5099217, 8329439. MetaNetX MNXR105399.
- sulfate [cytosol] <-> sulfate [lysosome]. MAR07770, no gene assigned. Rhea 34986, 34983; MetaNetX MNXR104469.
- sulfate [endoplasmic reticulum] <-> sulfate [cytosol]. MAR09626, no gene assigned. Rhea 34986, 34983.
- ATP [cytosol] + H2O [cytosol] + sulfate [cytosol] -> ADP [cytosol] + H+ [cytosol] + Pi [cytosol] + sulfate [extracellular]. Active Transport (EC 4.1.3.6), no gene assigned. PMID 15297262. Rhea 10193, 10192; MetaNetX MNXR105437.
- 3 Na+ [extracellular] + sulfate [extracellular] -> 3 Na+ [cytosol] + sulfate [cytosol]. MAR07700, encoded by SLC13A1. MetaNetX MNXR104468.
- sulfate [cytosol] + 5-hydroxyindoleacetate [extracellular] <-> 5-hydroxyindoleacetate [cytosol] + sulfate [extracellular]. Transport of 5-Hydroxyindoleacetate, encoded by SLC4A1.
- 2 H+ [extracellular] + sulfate [extracellular] -> 2 H+ [cytosol] + sulfate [cytosol]. MAR09590, encoded by SLC26A1 or SLC26A2.
- sulfate [cytosol] + quinolinate [extracellular] <-> quinolinate [cytosol] + sulfate [extracellular]. Transport of Quinolinic Acid, encoded by SLC22A6.
- folate [extracellular] + sulfate [cytosol] <-> folate [cytosol] + sulfate [extracellular]. Folate Transport by Oats, encoded by SLC22A7 or SLC22A8 or SLC22A11.
- malate [peroxisome] <-> malate [cytosol]. Transport Reaction for Malate, no gene assigned. PMID 17173541. MetaNetX MNXR101367.
- malate [extracellular] <-> malate [cytosol]. Transport of L-Malate, no gene assigned. MetaNetX MNXR101367.
- oxalate [cytosol] + Pi [mitochondria] -> oxalate [mitochondria] + Pi [cytosol]. MAR06331, encoded by SLC25A10. PMID 14598172, 10585886, 4424886, 4441366, 5099217, 8329439. MetaNetX MNXR106293.
- 2 HCO3- [cytosol] + Na+ [cytosol] -> 2 HCO3- [extracellular] + Na+ [extracellular]. MAR08076, encoded by SLC4A7 or SLC4A4 or SLC4A9 or SLC4A5. MetaNetX MNXR94798.
- 3 HCO3- [cytosol] + Na+ [cytosol] -> 3 HCO3- [extracellular] + Na+ [extracellular]. MAR08077, encoded by SLC4A7 or SLC4A4 or SLC4A9 or SLC4A5. MetaNetX MNXR94894.
- HCO3- [cytosol] + leukotriene C4 [extracellular] -> HCO3- [extracellular] + leukotriene C4 [cytosol]. MAR08551, encoded by SLCO1B3 or SLCO1B1. MetaNetX MNXR101046.
- leukotriene C4 [cytosol] -> leukotriene C4 [extracellular]. MAR01082, encoded by ABCC1. PMID 2753893, 10064732. Rhea 72743; MetaNetX MNXR106233.
- ATP [cytosol] + H2O [cytosol] + leukotriene C4 [extracellular] -> ADP [cytosol] + H+ [cytosol] + leukotriene C4 [cytosol] + Pi [cytosol]. Leukotriene Transport by ABCa8, encoded by ABCA8. Rhea 65961, 65960.
- bilirubin [extracellular] + HCO3- [cytosol] -> bilirubin [cytosol] + HCO3- [extracellular]. MAR08635, encoded by SLCO1B1. MetaNetX MNXR96261.
- glycocholate [extracellular] + HCO3- [cytosol] -> glycocholate [cytosol] + HCO3- [extracellular]. MAR08879, encoded by SLCO1A2 or SLCO1B3 or SLCO1B1. MetaNetX MNXR100072.
- glycocholate [cytosol] + lepidimoide [cytosol] <-> glycocholate [extracellular] + lepidimoide [extracellular]. MAR01852, encoded by SLC10A1. PMID 15975683. MetaNetX MNXR105413.
- glycocholate [extracellular] <-> glycocholate [cytosol]. Bile Acid Intracellular Transport (EC 2.4.1.88), no gene assigned. MetaNetX MNXR100073.
- glycocholate [peroxisome] <-> glycocholate [cytosol]. Bile Acid Intracellular Transport, no gene assigned. MetaNetX MNXR100073.
- glycochenodeoxycholate [cytosol] + lepidimoide [cytosol] <-> glycochenodeoxycholate [extracellular] + lepidimoide [extracellular]. MAR01859, no gene assigned. MetaNetX MNXR105430.
- glycochenodeoxycholate [extracellular] <-> glycochenodeoxycholate [cytosol]. Bile Acid Intracellular Transport (EC 1.14.19.1), no gene assigned. MetaNetX MNXR97264.
- glycochenodeoxycholate [peroxisome] <-> glycochenodeoxycholate [cytosol]. Bile Acid Intracellular Transport (EC 1.14.19.1), no gene assigned. MetaNetX MNXR97264.
- HCO3- [cytosol] + prostaglandin D2 [extracellular] -> HCO3- [extracellular] + prostaglandin D2 [cytosol]. MAR08932, encoded by SLCO2A1. MetaNetX MNXR103198.
- prostaglandin D2 [cytosol] <-> prostaglandin D2 [endoplasmic reticulum]. MAR01331, no gene assigned. Rhea 50979, 50976.
- HCO3- [cytosol] + prostaglandin E1 [extracellular] -> HCO3- [extracellular] + prostaglandin E1 [cytosol]. MAR08933, encoded by SLCO2A1. MetaNetX MNXR103199.
- ATP [cytosol] + H2O [cytosol] + prostaglandin E1 [cytosol] -> ADP [cytosol] + H+ [cytosol] + Pi [cytosol] + prostaglandin E1 [extracellular]. MAR08934, encoded by ABCC4. MetaNetX MNXR103200.
- prostaglandin E1 [extracellular] -> prostaglandin E1 [cytosol]. MAR06268, encoded by SLCO2A1 or SLCO3A1. PMID 12883891, 12856180, 11023036, 1554704, 18021224, 4553030, 793184, 8725559, 8781017, 12739169. Rhea 50981, 50980; MetaNetX MNXR106247.
- HCO3- [cytosol] + prostaglandin H2 [extracellular] -> HCO3- [extracellular] + prostaglandin H2 [cytosol]. MAR08936, encoded by SLCO2A1. MetaNetX MNXR103205.
- prostaglandin H2 [cytosol] <-> prostaglandin H2 [extracellular]. MAR06273, encoded by SLC22A10. PMID 12883891, 12856180, 11023036, 1554704, 18021224, 4553030, 793184, 8725559, 8781017, 12739169. MetaNetX MNXR106252.
- prostaglandin H2 [cytosol] <-> prostaglandin H2 [endoplasmic reticulum]. MAR01311, no gene assigned.
- HCO3- [cytosol] + prostaglandin I2 [extracellular] -> HCO3- [extracellular] + prostaglandin I2 [cytosol]. MAR08937, no gene assigned. MetaNetX MNXR103206.
- prostaglandin I2 [cytosol] <-> prostaglandin I2 [extracellular]. MAR06274, encoded by SLC22A10. PMID 12883891, 12856180, 11023036, 1554704, 18021224, 4553030, 793184, 8725559, 8781017, 12739169. MetaNetX MNXR103207.
- prostaglandin I2 [cytosol] <-> prostaglandin I2 [endoplasmic reticulum]. MAR01309, no gene assigned.
- prostaglandin I2 <-> 15-Keto-Prostaglandin F2A in the cytosol. Formation of Prostaglandin I2, no gene assigned. PMID 21962087.
- L-lactate [extracellular] + 15-Keto-Prostaglandin F2A [cytosol] <-> L-lactate [cytosol] + 15-Keto-Prostaglandin F2A [extracellular]. Transport of 15-Keto-Prostaglandin F2A, Lactate Antiport (EC 3.1.1.4), no gene assigned. PMID 11997326.
- H+ [extracellular] + L-lactate [extracellular] <-> H+ [cytosol] + L-lactate [cytosol]. MAR05998, encoded by SLC16A8 or SLC16A6 or SLC16A7 or SLC16A3 or SLC16A1 or SLC16A4 or SLC16A5. PMID 12739169, 18305372, 11101640, 23935841, 31719150.
- L-lactate [cytosol] + pyruvate [extracellular] <-> L-lactate [extracellular] + pyruvate [cytosol]. MAR06018, encoded by SLC16A8 or SLC16A6 or SLC16A7 or SLC16A3 or SLC16A1 or SLC16A4 or SLC16A5. PMID 12739169. MetaNetX MNXR105999.
- acetate [extracellular] + L-lactate [cytosol] <-> acetate [cytosol] + L-lactate [extracellular]. MAR06033, encoded by SLC16A8 or SLC16A6 or SLC16A7 or SLC16A3 or SLC16A1 or SLC16A4 or SLC16A5. PMID 12739169. MetaNetX MNXR106014.
- acetate [cytosol] + pyruvate [extracellular] <-> acetate [extracellular] + pyruvate [cytosol]. MAR06015, encoded by SLC16A8 or SLC16A6 or SLC16A7 or SLC16A3 or SLC16A1 or SLC16A4 or SLC16A5. PMID 12739169. MetaNetX MNXR105996.
- acetate [extracellular] + H+ [extracellular] -> acetate [cytosol] + H+ [cytosol]. MAR04935, encoded by SLC16A8 or SLC16A6 or SLC16A7 or SLC16A3 or SLC16A1 or SLC16A4 or SLC16A5. PMID 12107270, 12739169, 12829793, 17173541, 17245649, 18305372, 18375207, 8476015, 8557697, 9651205, 9786900. MetaNetX MNXR95429.
- acetate [cytosol] + formate [extracellular] <-> acetate [extracellular] + formate [cytosol]. MAR06031, encoded by SLC16A8 or SLC16A6 or SLC16A7 or SLC16A3 or SLC16A1 or SLC16A4 or SLC16A5. PMID 12739169. MetaNetX MNXR106012.
- acetate [cytosol] + propanoate [extracellular] <-> acetate [extracellular] + propanoate [cytosol]. MAR06032, encoded by SLC16A8 or SLC16A6 or SLC16A7 or SLC16A3 or SLC16A1 or SLC16A4 or SLC16A5. PMID 12739169. MetaNetX MNXR106013.
- acetate [cytosol] + butyrate [extracellular] <-> acetate [extracellular] + butyrate [cytosol]. MAR06034, encoded by SLC16A8 or SLC16A6 or SLC16A7 or SLC16A3 or SLC16A1 or SLC16A4 or SLC16A5. PMID 12739169. MetaNetX MNXR106015.
- acetate [cytosol] + retinoate [extracellular] <-> acetate [extracellular] + retinoate [cytosol]. MAR06035, encoded by SLC16A8 or SLC16A6 or SLC16A7 or SLC16A3 or SLC16A1 or SLC16A4 or SLC16A5. PMID 12739169. MetaNetX MNXR106016.
- pyruvate [cytosol] + retinoate [extracellular] <-> pyruvate [extracellular] + retinoate [cytosol]. MAR06020, encoded by SLC16A8 or SLC16A6 or SLC16A7 or SLC16A3 or SLC16A1 or SLC16A4 or SLC16A5. PMID 12739169. MetaNetX MNXR106001.
- H+ [extracellular] + pyruvate [extracellular] -> H+ [cytosol] + pyruvate [cytosol]. MAR04928, encoded by SLC16A8 or SLC16A6 or SLC16A7 or SLC16A3 or SLC16A1 or SLC16A4 or SLC16A5. PMID 12739169, 18305372. Rhea 64721, 64720; MetaNetX MNXR103385.
- formate [cytosol] + pyruvate [extracellular] <-> formate [extracellular] + pyruvate [cytosol]. MAR06016, encoded by SLC16A8 or SLC16A6 or SLC16A7 or SLC16A3 or SLC16A1 or SLC16A4 or SLC16A5. PMID 12739169. MetaNetX MNXR105997.
- formate [cytosol] + propanoate [extracellular] <-> formate [extracellular] + propanoate [cytosol]. MAR06037, encoded by SLC16A8 or SLC16A6 or SLC16A7 or SLC16A3 or SLC16A1 or SLC16A4 or SLC16A5. PMID 12739169. MetaNetX MNXR106018.
- formate [extracellular] + L-lactate [cytosol] <-> formate [cytosol] + L-lactate [extracellular]. MAR06038, encoded by SLC16A8 or SLC16A6 or SLC16A7 or SLC16A3 or SLC16A1 or SLC16A4 or SLC16A5. PMID 12739169. MetaNetX MNXR106019.
- butyrate [cytosol] + formate [extracellular] <-> butyrate [extracellular] + formate [cytosol]. MAR06039, encoded by SLC16A8 or SLC16A6 or SLC16A7 or SLC16A3 or SLC16A1 or SLC16A4 or SLC16A5. PMID 12739169. MetaNetX MNXR106020.
- butyrate [cytosol] + propanoate [extracellular] <-> butyrate [extracellular] + propanoate [cytosol]. MAR06043, encoded by SLC16A8 or SLC16A6 or SLC16A7 or SLC16A3 or SLC16A1 or SLC16A4 or SLC16A5. PMID 12739169. MetaNetX MNXR106024.
- butyrate [extracellular] + L-lactate [cytosol] <-> butyrate [cytosol] + L-lactate [extracellular]. MAR06048, encoded by SLC16A8 or SLC16A6 or SLC16A7 or SLC16A3 or SLC16A1 or SLC16A4 or SLC16A5. PMID 12739169. MetaNetX MNXR106029.
- butyrate [cytosol] + retinoate [extracellular] <-> butyrate [extracellular] + retinoate [cytosol]. MAR06051, encoded by SLC16A8 or SLC16A6 or SLC16A7 or SLC16A3 or SLC16A1 or SLC16A4 or SLC16A5. PMID 12739169. MetaNetX MNXR106032.
- butyrate [extracellular] + Na+ [extracellular] <-> butyrate [cytosol] + Na+ [cytosol]. Butyrate Transport by Smct1, encoded by SLC5A8.
- butyrate [cytosol] + H+ [cytosol] <-> H+ [mitochondria] + butyrate [mitochondria]. Butyrate Mitochondrial Transport via Proton Symport, Reversible, encoded by SLC16A1. MetaNetX MNXR96353.
- butyrate [extracellular] + H+ [extracellular] <-> butyrate [cytosol] + H+ [cytosol]. Butyrate Transport via Proton Symport, Reversible, encoded by SLC16A1. PMID 10510291, 11827462, 12739169, 7835905, 8476015, 9508842, 9649795, 9824713. MetaNetX MNXR96353.
- formate [cytosol] + retinoate [extracellular] <-> formate [extracellular] + retinoate [cytosol]. MAR06040, encoded by SLC16A8 or SLC16A6 or SLC16A7 or SLC16A3 or SLC16A1 or SLC16A4 or SLC16A5. PMID 12739169. MetaNetX MNXR106021.
- propanoate [cytosol] + retinoate [extracellular] <-> propanoate [extracellular] + retinoate [cytosol]. MAR06044, encoded by SLC16A8 or SLC16A6 or SLC16A7 or SLC16A3 or SLC16A1 or SLC16A4 or SLC16A5. PMID 12739169. MetaNetX MNXR106025.
- propanoate [cytosol] + pyruvate [extracellular] <-> propanoate [extracellular] + pyruvate [cytosol]. MAR06017, encoded by SLC16A8 or SLC16A6 or SLC16A7 or SLC16A3 or SLC16A1 or SLC16A4 or SLC16A5. PMID 12739169. MetaNetX MNXR105998.
- L-lactate [cytosol] + propanoate [extracellular] <-> L-lactate [extracellular] + propanoate [cytosol]. MAR06042, encoded by SLC16A8 or SLC16A6 or SLC16A7 or SLC16A3 or SLC16A1 or SLC16A4 or SLC16A5. PMID 12739169. MetaNetX MNXR106023.
- L-lactate [cytosol] + retinoate [extracellular] <-> L-lactate [extracellular] + retinoate [cytosol]. MAR06049, encoded by SLC16A8 or SLC16A6 or SLC16A7 or SLC16A3 or SLC16A1 or SLC16A4 or SLC16A5. PMID 12739169. MetaNetX MNXR106030.
- L-lactate [extracellular] + Na+ [extracellular] -> L-lactate [cytosol] + Na+ [cytosol]. MAR08515, encoded by SLC5A8.
- L-lactate [cytosol] + urate [extracellular] -> L-lactate [extracellular] + urate [cytosol]. MAR09622, encoded by SLC22A12.
- L-lactate [extracellular] + prostaglandin A2 [cytosol] <-> L-lactate [cytosol] + prostaglandin A2 [extracellular]. Transport of Prostaglandin A2, Lactate Antiport, no gene assigned. PMID 11997326.
- H+ [cytosol] + L-lactate [cytosol] <-> H+ [mitochondria] + L-lactate [mitochondria]. MAR05411, encoded by SLC16A1. PMID 12811560, 18305372.
- H+ [cytosol] + L-lactate [cytosol] <-> H+ [peroxisome] + L-lactate [peroxisome]. MAR03007, encoded by SLC16A1. PMID 12739169, 18305372. MetaNetX MNXR101277.
- L-lactate [peroxisome] -> L-lactate [cytosol]. Lactate Transport, no gene assigned. PMID 17173541. MetaNetX MNXR100999.
- L-lactate [cytosol] -> L-lactate [mitochondria]. Transport of L-Lactate via Diffusion, Mitochondrial (EC 2.3.1.21), encoded by AQP9. PMID 12096044, 16126913, 9733774. MetaNetX MNXR100999.
- L-lactate [extracellular] + prostaglandin J2 [cytosol] <-> L-lactate [cytosol] + prostaglandin J2 [extracellular]. Transport of Prostaglandin J2, Lactate Antiport, no gene assigned. PMID 11997326.
- L-lactate [extracellular] + prostaglandin E3 [cytosol] <-> L-lactate [cytosol] + prostaglandin E3 [extracellular]. Transport of Prostaglandin E3, Lactate Antiport, no gene assigned. PMID 11997326.
- 6-oxo-prostaglandin F1alpha [cytosol] + L-lactate [extracellular] <-> L-lactate [cytosol] + 6-oxo-prostaglandin F1alpha [extracellular]. Transport of 6-Oxo-Prostaglandin F1Alpha, Lactate Antiport, no gene assigned. PMID 11997326.
- 15-deoxy-PGD2 [cytosol] + L-lactate [extracellular] <-> L-lactate [cytosol] + 15-deoxy-PGD2 [extracellular]. Transport of 15-Deoxy-Pgd2, Antiport with Lactate, no gene assigned. PMID 11997326.
- prostaglandin E3 [cytosol] <-> prostaglandin E3 [extracellular]. MAR06269, no gene assigned. PMID 12883891, 12856180, 11023036, 1554704, 18021224, 4553030, 793184, 8725559, 8781017, 12739169. MetaNetX MNXR106248.
- prostaglandin J2 [cytosol] <-> prostaglandin J2 [extracellular]. Transport of Prostaglandin J2, Diffusion, no gene assigned.
- prostaglandin A2 [cytosol] <-> prostaglandin A2 [extracellular]. MAR06260, no gene assigned. PMID 12883891, 12856180, 11023036, 1554704, 18021224, 4553030, 793184, 8725559, 8781017, 12739169. MetaNetX MNXR106239.
- ATP [cytosol] + H2O [cytosol] + urate [cytosol] -> ADP [cytosol] + H+ [cytosol] + Pi [cytosol] + urate [extracellular]. MAR05446, encoded by ABCC4. PMID 16586096. Rhea 16462, 16461; MetaNetX MNXR105504.
- urate [extracellular] -> urate [cytosol]. MAR09198, encoded by SLC2A9. Rhea 60369, 60368.
- retinoate [cytosol] <-> retinoate [extracellular]. MAR08721, no gene assigned. MetaNetX MNXR103426.
- retinoate [cytosol] -> retinoate [endoplasmic reticulum]. MAR08722, no gene assigned. MetaNetX MNXR103426.
- retinoate [cytosol] <-> retinoate [nucleus]. Retinoate Transport, Nuclear (EC 1.5.1.12), no gene assigned. PMID 1503811. MetaNetX MNXR103426.
- propanoate [cytosol] -> propanoate [mitochondria]. Propionate Transport, Diffusion, no gene assigned. PMID 8135845. MetaNetX MNXR103094.
- Na+ [extracellular] + propanoate [extracellular] <-> Na+ [cytosol] + propanoate [cytosol]. Propionate Transport by Smct1, encoded by SLC5A8.
- propanoate [extracellular] -> propanoate [cytosol]. Propionate Transport, Diffusion, no gene assigned. PMID 8135845. MetaNetX MNXR103094.
- H+ [cytosol] + pyruvate [cytosol] -> H+ [mitochondria] + pyruvate [mitochondria]. MAR04926, encoded by (MPC1 and MPC2) or (MPC1L and MPC2). PMID 22628558, 27317664. MetaNetX MNXR103385.
- acetoacetate [cytosol] + pyruvate [mitochondria] <-> acetoacetate [mitochondria] + pyruvate [cytosol]. MAR05426, no gene assigned. MetaNetX MNXR105475.
- H+ [cytosol] + pyruvate [cytosol] <-> H+ [peroxisome] + pyruvate [peroxisome]. MAR04930, encoded by SLC16A8 or SLC16A6 or SLC16A7 or SLC16A3 or SLC16A1 or SLC16A4 or SLC16A5. PMID 12739169, 18305372. Rhea 64723, 64720; MetaNetX MNXR103385.
- Na+ [extracellular] + pyruvate [extracellular] <-> Na+ [cytosol] + pyruvate [cytosol]. Pyruvate Transport by Smct1, encoded by SLC5A8.
- chloride [extracellular] + 2 formate [cytosol] -> chloride [cytosol] + 2 formate [extracellular]. MAR06529, encoded by SLC26A4.

Subsystem: Transport reactions